One subsystem of Arnold2014_WT_Cntl_Loopless_tpt1 (HAHerrmann/FluxSamplingCol0Fum2), a genome-scale metabolic model of Arabidopsis thaliana: 19 reactions and 24 genes.

reaction | equation | compartment | EC | gene rule | PMID
Mal dehydrogenase | NADPH + Oxaloacetate → NADP+ + Malate | cytosol | 1.1.1.82 | AT5G58330 | - Closed in the default model.
Mal dehydrogenase | Malate + NADP+ + H+, proton → Pyruvate + NADPH + CO2, carbon dioxide | cytosol | 1.1.1.40 | 4*(NADP-ME1 [AT2G19900] or NADP-ME2 [AT5G11670] or NADP-ME3 [AT5G25880]) | - Closed in the default model.
Mal dehydrogenase | H+, proton + Oxaloacetate + NADPH → Malate + NADP+ | mitochondrion | 1.1.1.82 | AT5G58330 | -
iCit dehydrogenase | Isocitrate + NADP+ → CO2, carbon dioxide + alpha-Ketoglutarate, 2-Oxoglutarate + NADPH | mitochondrion | 1.1.1.42 | AT5G14590 | - Closed in the default model.
Pyr phosphate dikinase | Pyruvate + Orthophosphate + ATP ⇌ Phosphoenolpyruvate + Diphosphate, Pyrophosphate + Adenosine 5-phosphate + 2 H+, proton | chloroplast | 2.7.9.1 | PPDK [AT4G15530] | -
Mal dehydrogenase | H+, proton + Oxaloacetate + NADPH → Malate + NADP+ | chloroplast | 1.1.1.82 | AT5G58330 | - Closed in the default model.
Mal dehydrogenase | Malate + NADP+ → Pyruvate + NADPH + CO2, carbon dioxide | chloroplast | 1.1.1.40 | 4*(NADP-ME2 [AT5G11670] or NADP-ME3 [AT5G25880] or NADP-ME4 [AT1G79750]) | - Closed in the default model.
Mal dehydrogenase | NAD+ + Malate → NADH + Oxaloacetate + H+, proton | chloroplast | 1.1.1.37 | mMDH1 [AT1G53240] or MDH [AT3G47520] or PMDH1 [AT2G22780] or c-NAD-MDH1 [AT1G04410] or PMDH2 [AT5G09660] | - Closed in the default model.
Cit synthase | H2O, water + Oxaloacetate + Acetyl-Coenzyme A → CoA + H+, proton + Citrate | chloroplast | 2.3.3.1 | ATCS [AT2G44350] | - Closed in the default model.
Aconitase dehydration | Citrate → H2O, water + cis-Aconitate | chloroplast | 4.2.1.3 | ACO3 [AT2G05710] or ACO2 [AT4G26970] | - Closed in the default model.
Aconitase hydration | H2O, water + cis-Aconitate → Isocitrate | chloroplast | 4.2.1.3 | ACO3 [AT2G05710] or ACO2 [AT4G26970] | - Closed in the default model.
iCit dehydrogenase | NADP+ + Isocitrate → CO2, carbon dioxide + NADPH + alpha-Ketoglutarate, 2-Oxoglutarate | chloroplast | 1.1.1.42 | cICDH [AT1G65930] or AT5G14590 or ICDH [AT1G54340] | - Closed in the default model.
Cit synthase | H2O, water + Oxaloacetate + Acetyl-Coenzyme A → Citrate + CoA + H+, proton | cytosol | 2.3.3.1 | CSY2 [AT3G58750] or CSY3 [AT2G42790] | - Closed in the default model.
Aconitase dehydration | Citrate → H2O, water + cis-Aconitate | cytosol | 4.2.1.3 | ACO1 [AT4G35830] or ACO3 [AT2G05710] or ACO2 [AT4G26970] | - Closed in the default model.
Aconitase hydration | cis-Aconitate + H2O, water → Isocitrate | cytosol | 4.2.1.3 | ACO1 [AT4G35830] or ACO3 [AT2G05710] or ACO2 [AT4G26970] | - Closed in the default model.
iCit dehydrogenase | NAD+ + Isocitrate + H+, proton → NADH + alpha-Ketoglutarate, 2-Oxoglutarate + CO2, carbon dioxide | cytosol | 1.1.1.41 | IDH-IV [AT1G32480] | - Closed in the default model.
iCit dehydrogenase | Isocitrate + NADP+ + H+, proton → NADPH + alpha-Ketoglutarate, 2-Oxoglutarate + CO2, carbon dioxide | cytosol | 1.1.1.42 | cICDH [AT1G65930] | - Closed in the default model.
iCit lyase | Isocitrate → Succinate + Glyoxylate | cytosol | 4.1.3.1 | ICL [AT3G21720] | - Closed in the default model.
Mal synthase | H2O, water + Acetyl-Coenzyme A + Glyoxylate → Malate + H+, proton + CoA | cytosol | 2.3.3.9 | MLS [AT5G03860] | - Closed in the default model.

Subsystem: pyruvate metabolism